One subsystem of SRR9220433.asm1 (Gibbons-Lab/2021_microbiome_course_data), a genome-scale metabolic model of an organism or community that the file does not name: 20 reactions and 41 genes.
The model file names no subsystems; reactions are grouped by the subsystem or pathway that their identifiers have in BiGG, VMH, KEGG or MetaCyc, so a group may be only a fragment of its pathway.

1. AADb
   Acetate + ATP <=> Acetyl-adenylate + Diphosphate  (cytosol)
   Genes: k141_66_96

2. AADa
   Acetyl-adenylate + Coenzyme A <=> Acetyl-CoA + AMP  (cytosol)
   Genes: k141_66_96

3. Acetaldehyde dehydrogenase (acetylating), EC 1.2.1.10
   Acetaldehyde + Coenzyme A + Nicotinamide adenine dinucleotide <=> Acetyl-CoA + H+ + Nicotinamide adenine dinucleotide - reduced  (cytosol)
   Genes: k141_102_113 or k141_112_188 or k141_25_74 or k141_98_2
   Rhea 23288, 23289; KEGG R00228; MetaNetX MNXR95210

4. Phosphotransacetylase, EC 2.3.1.8
   Acetyl-CoA + Phosphate <=> Acetyl phosphate + Coenzyme A  (cytosol)
   Genes: k141_112_191 or k141_112_196 or k141_112_47
   Rhea 19521, 19522; KEGG R00230; MetaNetX MNXR103319

5. Acetate kinase, EC 2.7.2.1, 2.7.2.15
   Acetate + ATP <=> Acetyl phosphate + ADP  (cytosol)
   Genes: k141_102_14 or k141_112_46 or k141_42_120
   Rhea 11352, 11353; KEGG R00315; MetaNetX MNXR95269

6. Succinyl-CoA:acetate CoA transferase, EC 2.8.3.18
   Acetate + Succinyl-CoA <=> Acetyl-CoA + Succinate  (cytosol)
   Genes: k141_102_234
   Rhea 35711, 35712; KEGG R10343; MetaNetX MNXR104636

7. 2-alpha-Hydroxyethylthiamine diphosphate lipoamide
   Hydroxy ethyl Thiamin diphosphate + Lipoamide <=> S-Acetyldihydrolipoamide + Thiamine diphosphate  (cytosol)
   Genes: k141_45_137

8. Acetyl-CoA synthetase, EC 6.2.1.1
   Acetate + ATP + Coenzyme A => Acetyl-CoA + AMP + Diphosphate  (cytosol)
   Genes: k141_101_4 or k141_66_96
   Rhea 23176, 23177; KEGG R00235; MetaNetX MNXR95413

9. Alcohol dehydrogenase (L-lactaldehyde), EC 1.1.1.21, 1.1.1.6, 1.1.1.78
   L-Lactaldehyde + Nicotinamide adenine dinucleotide <=> H+ + Methylglyoxal + Nicotinamide adenine dinucleotide - reduced  (cytosol)
   Genes: k141_102_121 or k141_123_133
   KEGG R02531, R10715; MetaNetX MNXR95715

10. Aldose reductase (acetol)
   Acetol cytosol + H+ + Nicotinamide adenine dinucleotide phosphate - reduced => (S)-Propane-1,2-diol + Nicotinamide adenine dinucleotide phosphate  (cytosol)
   Genes: k141_102_112 or k141_25_74
   MetaNetX MNXR95789

11. (S)-Malate:(acceptor) oxidoreductase, EC 1.1.5.4
   Flavin adenine dinucleotide oxidized + L-Malate => Flavin adenine dinucleotide reduced + Oxaloacetate  (cytosol)
   Genes: k141_34_42
   Rhea 31291, 31292; KEGG R01257; MetaNetX MNXR97508

12. Oxaloacetate decarboxylase, EC 1.1.1.38, 1.1.1.40, 4.1.1.3
   H+ + Oxaloacetate => CO2 + Pyruvate  (cytosol)
   Genes: k141_112_196 or k141_42_119
   Rhea 15641, 15642; KEGG R00217; MetaNetX MNXR102097

13. D-lactate dehydrogenase, EC 1.1.1.28
   D-Lactate + Nicotinamide adenine dinucleotide <=> H+ + Nicotinamide adenine dinucleotide - reduced + Pyruvate  (cytosol)
   Genes: k141_102_149 or k141_16_14 or k141_34_118
   Rhea 16369, 16370; KEGG R00704; MetaNetX MNXR101037

14. Pyruvate formate lyase, EC 2.3.1.54
   Coenzyme A + Pyruvate => Acetyl-CoA + Formate  (cytosol)
   Genes: k141_101_9 or k141_113_36 or k141_92_85 or (k141_101_9 and k141_113_35) or (k141_102_15 and k141_113_35) or (k141_113_35 and k141_113_36) or (k141_59_65 and k141_59_66) or (k141_59_65 and k141_92_85) or (k141_92_85 and k141_92_86) or (k141_101_9 and k141_113_35 and k141_113_36)
   Rhea 11844, 11845; KEGG R00212; MetaNetX MNXR102514

15. Pyruvate flavodoxin oxidoreductase, EC 1.2.7.-, 1.2.7.1
   Coenzyme A + Flavodoxin (oxidized) - obsolete + H+ + Pyruvate => Acetyl-CoA + CO2 + Flavodoxin (reduced) - obsolete  (cytosol)
   Genes: (k141_102_260 and k141_16_11) or (k141_16_11 and k141_51_25)
   KEGG R10866; MetaNetX MNXR102515

16. D-Lactaldehyde NAD+ oxidoreductase (glutathione-formylating)
   Reduced glutathione + D-Lactaldehyde + Nicotinamide adenine dinucleotide <=> H+ + (R)-S-Lactoylglutathione + Nicotinamide adenine dinucleotide - reduced  (cytosol)
   Genes: k141_123_133
   KEGG R03082; MetaNetX MNXR101009

17. L LACD
   2 Ferricytochrome c C42H52FeN8O6S2 + L-Lactate => 2 Ferrocytochrome c C42H53FeN8O6S2 + Pyruvate  (cytosol)
   Genes: k141_62_4
   MetaNetX MNXR101095

18. Sodium transport out via ABC system, EC 3.6.3.15, 3.6.3.7
   ATP [cytosol] + H2O [cytosol] + Sodium [cytosol] => ADP [cytosol] + H+ [cytosol] + Sodium [extracellular space] + Phosphate [cytosol]
   Genes: k141_27_45
   Rhea 14633, 14634; MetaNetX MNXR101802

19. Alcohol dehydrogenase  reverse rxn  acetaldehyde   ethanol, EC 1.1.1.1, 1.1.1.71
   Acetaldehyde + H+ + Nicotinamide adenine dinucleotide - reduced <=> Ethanol + Nicotinamide adenine dinucleotide  (cytosol)
   Genes: k141_112_283 or k141_123_133 or k141_24_16 or k141_77_21 or k141_93_13 or k141_98_27
   Rhea 25290, 25291; KEGG R00754; MetaNetX MNXR95725

20. Alcohol dehydrogenase (ethanol), EC 1.1.1.1, 1.1.1.71
   Ethanol + Nicotinamide adenine dinucleotide <=> Acetaldehyde + H+ + Nicotinamide adenine dinucleotide - reduced  (cytosol)
   Genes: k141_112_186 or k141_123_133 or k141_24_16 or k141_25_74 or k141_93_13
   Rhea 25290, 25291; KEGG R00754; MetaNetX MNXR95725

Genes: k141_66_96, k141_102_113, k141_112_188, k141_25_74, k141_98_2, k141_102_14, k141_112_46, k141_42_120, k141_45_137, k141_101_4, k141_102_121, k141_123_133, k141_112_283, k141_24_16, k141_77_21, k141_93_13, k141_98_27, k141_112_186, k141_102_112, k141_34_42, k141_102_149, k141_16_14, k141_34_118, k141_62_4, k141_27_45, k141_112_196, k141_42_119, k141_101_9, k141_113_36, k141_92_85, k141_113_35, k141_102_15, k141_59_65, k141_59_66, k141_92_86, k141_102_260, k141_16_11, k141_51_25, k141_112_191, k141_112_47, k141_102_234

Subsystem: Pyruvate metabolism